Cardiolipin Biosynthesis CL(18:2(9Z,12Z)/18:2(9Z,12Z)/22:6(4Z,7Z,10Z,13Z,16Z,19Z)/16:1(9Z)) (SMP0071856, PW072872)

Organism: Mus musculus
Category: Metabolic
Propagated by homology from PW030320

Summary
Cardiolipin (CL) is an important component of the inner mitochondrial membrane where it constitutes about 20% of the total lipid composition. It is essential for the optimal function of numerous enzymes that are involved in mitochondrial energy metabolism (Wikipedia). Cardiolipin biosynthesis occurs mainly in the mitochondria, but there also exists an alternative synthesis route for CDP-diacylglycerol that takes place in the endoplasmic reticulum. This second route may supplement this pathway. All membrane-localized enzymes are coloured dark green in the image. First, dihydroxyacetone phosphate (or glycerone phosphate) from glycolysis is used by the cytosolic enzyme glycerol-3-phosphate dehydrogenase [NAD(+)] to synthesize sn-glycerol 3-phosphate. Second, the mitochondrial outer membrane enzyme glycerol-3-phosphate acyltransferase esterifies an acyl-group to the sn-1 position of sn-glycerol 3-phosphate to form 1-acyl-sn-glycerol 3-phosphate (lysophosphatidic acid or LPA). Third, the enzyme 1-acyl-sn-glycerol-3-phosphate acyltransferase converts LPA into phosphatidic acid (PA or 1,2-diacyl-sn-glycerol 3-phosphate) by esterifying an acyl-group to the sn-2 position of the glycerol backbone. PA is then transferred to the inner mitochondrial membrane to continue cardiolipin synthesis. Fourth, magnesium-dependent phosphatidate cytidylyltransferase catalyzes the conversion of PA into CDP-diacylglycerol. Fifth, CDP-diacylglycerol--glycerol-3-phosphate 3-phosphatidyltransferase synthesizes phosphatidylglycerophosphate (PGP). Sixth, phosphatidylglycerophosphatase and protein-tyrosine phosphatase dephosphorylates PGP to form phosphatidylglycerol (PG). Last, cardiolipin synthase catalyzes the synthesis of cardiolipin by transferring a phosphatidyl group from a second CDP-diacylglycerol to PG. It requires a divalent metal cation cofactor.

Reactions
1. NADH + Dihydroxyacetone phosphate + Hydrogen Ion => NAD + Glycerol 3-phosphate; catalyst: Glycerol-3-phosphate dehydrogenase [NAD(+)], cytoplasmic (Gpd1)
2. Linoleoyl-CoA + Glycerol 3-phosphate => Coenzyme A + LPA(18:2(9Z,12Z)/0:0); catalyst: Glycerol-3-phosphate acyltransferase 1, mitochondrial (Gpam)
3. Linoleoyl-CoA + LPA(18:2(9Z,12Z)/0:0) => Coenzyme A + PA(18:2(9Z,12Z)/18:2(9Z,12Z)); catalyst: 1-acyl-sn-glycerol-3-phosphate acyltransferase epsilon (Agpat5)
4. Transport: PA(18:2(9Z,12Z)/18:2(9Z,12Z)) [Mitochondrial Outer Membrane] => PA(18:2(9Z,12Z)/18:2(9Z,12Z)) [Mitochondrial Inner Membrane]
5. Cytidine triphosphate + PA(18:2(9Z,12Z)/18:2(9Z,12Z)) => CDP-DG(18:2(9Z,12Z)/18:2(9Z,12Z)) + Pyrophosphate; catalyst: Phosphatidate cytidylyltransferase 2 (Cds2); EC 2.7.7.41
6. CDP-DG(18:2(9Z,12Z)/18:2(9Z,12Z)) + Glycerol 3-phosphate => Cytidine monophosphate + PGP(18:2(9Z,12Z)/18:2(9Z,12Z)); catalyst: CDP-diacylglycerol--glycerol-3-phosphate 3-phosphatidyltransferase, mitochondrial (Pgs1); EC 2.7.8.5
7. Water + PGP(18:2(9Z,12Z)/18:2(9Z,12Z)) => Phosphate + PG(18:2(9Z,12Z)/18:2(9Z,12Z)); catalyst: Phosphatidylglycerophosphatase and protein-tyrosine phosphatase 1 (Ptpmt1)
8. PG(18:2(9Z,12Z)/18:2(9Z,12Z)) + CDP-DG(22:6(4Z,7Z,10Z,13Z,16Z,19Z)/16:1(9Z)) => Cytidine monophosphate + CL(18:2(9Z,12Z)/18:2(9Z,12Z)/22:6(4Z,7Z,10Z,13Z,16Z,19Z)/16:1(9Z)); catalyst: Cardiolipin synthase (CMP-forming) (Crls1)

Linked pathways
Glycolysis via Dihydroxyacetone phosphate

Proteins
Glycerol-3-phosphate acyltransferase 1, mitochondrial (Gpam, Q61586); Phosphatidylglycerophosphatase and protein-tyrosine phosphatase 1 (Ptpmt1, Q66GT5); CDP-diacylglycerol--glycerol-3-phosphate 3-phosphatidyltransferase, mitochondrial (Pgs1, Q8BHF7); Phosphatidate cytidylyltransferase 2 (Cds2, Q99L43); 1-acyl-sn-glycerol-3-phosphate acyltransferase epsilon (Agpat5, Q9D1E8); Cardiolipin synthase (CMP-forming) (Crls1, Q80ZM8); Glycerol-3-phosphate dehydrogenase [NAD(+)], cytoplasmic (Gpd1, P13707)

Metabolites
CDP-DG(18:2(9Z,12Z)/18:2(9Z,12Z)); CDP-DG(22:6(4Z,7Z,10Z,13Z,16Z,19Z)/16:1(9Z)); CL(18:2(9Z,12Z)/18:2(9Z,12Z)/22:6(4Z,7Z,10Z,13Z,16Z,19Z)/16:1(9Z)); Coenzyme A; Cytidine monophosphate; Cytidine triphosphate; Dihydroxyacetone phosphate; Glycerol 3-phosphate; Hydrogen Ion; LPA(18:2(9Z,12Z)/0:0); Linoleoyl-CoA; NAD; NADH; PA(18:2(9Z,12Z)/18:2(9Z,12Z)); PG(18:2(9Z,12Z)/18:2(9Z,12Z)); PGP(18:2(9Z,12Z)/18:2(9Z,12Z)); Phosphate; Pyrophosphate; Water

References
PMID 22409430